Reactions with no subsystem in Bacillus flexus 27Col1.1E
Subsystem of AGORA 1.03 Bacillus flexus 27Col1.1E, a genome-scale metabolic model of Bacillus flexus 27Col1.1E. It holds 17 reactions and 36 genes.

1. ATP synthase (four protons for one ATP) (ATPS4)
   ADP [cytosol] + 4 H+ [extracellular space] + phosphate [cytosol] -> ATP [cytosol] + H2O [cytosol] + 3 H+ [cytosol]
   Genes: g.209156.CDS.4557 and g.209156.CDS.4403 and g.209156.CDS.4598 and g.209156.CDS.4270 and g.209156.CDS.4679 and g.209156.CDS.4683 and g.209156.CDS.4967 and g.209156.CDS.4555 and g.209156.CDS.4634

2. cytochrome oxidase bd (ubiquinol-8: 2 protons) (CYTBD)
   2 H+ [cytosol] + 0.5 O2 [cytosol] + Ubiquinol-8 [cytosol] -> H2O [cytosol] + 2 H+ [extracellular space] + Ubiquinone-8 [cytosol]
   Genes: g.209156.CDS.4778 or g.209156.CDS.4902 or ((g.209156.CDS.2602 or g.209156.CDS.4137) and (g.209156.CDS.4538 or g.209156.CDS.2492)) or (g.209156.CDS.2292 and unknown genes and g.209156.CDS.4695 and unknown gene and (g.209156.CDS.1167 or g.209156.CDS.4368) and unknown genes

3. menaquinol oxidase (7:2 protons) (CYTB_B3)
   4 H+ [cytosol] + Menaquinol 7 [cytosol] + 0.5 O2 [cytosol] -> H2O [cytosol] + 4 H+ [extracellular space] + Menaquinone 7 [cytosol]
   Genes: g.209156.CDS.2059 and (g.209156.CDS.4092 or g.209156.CDS.2155) and (g.209156.CDS.2778 or g.209156.CDS.4139) and g.209156.CDS.2377

4. FMNH2-dependent monooxygenase (FDMO), EC 1.14.14.5
   Reduced FMN + Isethionic acid + O2 -> FMN + glycolaldehyde + H2O + H+ + Sulfite  (cytosol)
   Genes: g.209156.CDS.3936 or g.209156.CDS.1080 or g.209156.CDS.2152

5. FMNH2-dependent monooxygenase (methanesulfonate) (FDMO2), EC 1.14.14.34, 1.14.14.5, 1.14.14.
   Reduced FMN + methanesulfonate + O2 -> formaldehyde + FMN + H2O + H+ + Sulfite  (cytosol)
   Genes: g.209156.CDS.1080 or g.209156.CDS.2152 or g.209156.CDS.3936

6. FMNH2-dependent monooxygenase (ethanesulfonate) (FDMO3)
   ethanesulfonate + Reduced FMN + O2 -> acetaldehyde + FMN + H2O + H+ + Sulfite  (cytosol)
   Genes: g.209156.CDS.1080 or g.209156.CDS.2152 or g.209156.CDS.3936

7. FMNH2-dependent monooxygenase (butanesulfonate) (FDMO4), EC 1.14.14.5
   butanesulfonate + Reduced FMN + O2 -> Butanal + FMN + H2O + H+ + Sulfite  (cytosol)
   Genes: g.209156.CDS.3936 or g.209156.CDS.2152 or g.209156.CDS.1080

8. FMN-dependent monooxygenase (hexanesulfonate) (FDMO5)
   Reduced FMN + hexanesulfonate + O2 -> FMN + H2O + H+ + hexanal + Sulfite  (cytosol)
   Genes: g.209156.CDS.2152 or g.209156.CDS.1080 or g.209156.CDS.3936

9. FMNH2-dependent monooxygenase (sulfoacetate) (FDMO6)
   Reduced FMN + O2 + sulfoacetate -> FMN + glyoxylate + H2O + H+ + Sulfite  (cytosol)
   Genes: g.209156.CDS.1080 or g.209156.CDS.2152 or g.209156.CDS.3936

10. hydrogenase (ubiquinone-8: 2 protons) (HYD1)
   Hydrogen [cytosol] + 2 H+ [cytosol] + Ubiquinone-8 [cytosol] -> 2 H+ [extracellular space] + Ubiquinol-8 [cytosol]
   Genes: unknown genes and (g.209156.CDS.4137 or g.209156.CDS.2602) and unknown genes

11. NADH dehydrogenase (ubiquinone-8 ) (NADH5)
   H+ + NADH + Ubiquinone-8 -> NAD+ + Ubiquinol-8  (cytosol)
   Genes: g.209156.CDS.4354 or g.209156.CDS.4764 or g.209156.CDS.912 or g.209156.CDS.3703

12. NADH dehydrogenase (demethylmenaquinone-8 & 0 protons) (NADH9)
   2-Demethylmenaquinone 8 + H+ + NADH -> 2-Demethylmenaquinol 8 + NAD+  (cytosol)
   Genes: g.209156.CDS.4764 or g.209156.CDS.4354 or g.209156.CDS.912 or g.209156.CDS.3703

13. nitrite Reductase (NADH) (NTRIR2x), EC 1.7.1.15, 1.7.1.4
   5 H+ + 3 NADH + Nitrite -> 2 H2O + 3 NAD+ + Ammonium  (cytosol)
   Genes: g.209156.CDS.850 and (g.209156.CDS.524 or g.209156.CDS.1974) and g.209156.CDS.1888

14. Nitrite reductase (NADP) (NTRIR2y), EC 1.7.1.4
   5 H+ + 3 NADPH + Nitrite -> 2 H2O + 3 NADP+ + Ammonium  (cytosol)
   Genes: (g.209156.CDS.1974 or g.209156.CDS.524) or g.209156.CDS.850

15. cytochrome oxidase bd (menaquinol-8: 2 protons) (CYTBD2)
   2 H+ [cytosol] + Menaquinol 8 [cytosol] + 0.5 O2 [cytosol] -> H2O [cytosol] + 2 H+ [extracellular space] + Menaquinone 8 [cytosol]
   Genes: (g.209156.CDS.2602 or g.209156.CDS.4137) or g.209156.CDS.4778 or (g.209156.CDS.4538 or g.209156.CDS.2492) or g.209156.CDS.2292 or g.209156.CDS.4902

16. NADH dehydrogenase (menaquinone-8 & 0 protons) (NADH10)
   H+ + Menaquinone 8 + NADH -> Menaquinol 8 + NAD+  (cytosol)
   Genes: g.209156.CDS.912 or g.209156.CDS.4764 or g.209156.CDS.4354 or g.209156.CDS.3703

17. biomass100
   0.0079397 10-Formyltetrahydrofolate + 0.0079397 2-Demethylmenaquinone 8 + 0.0079397 5-Methyltetrahydrofolate + 0.0079397 acyl carrier protein + 0.0018061 Peptidoglycan polymer (n subunits) + 0.0079397 Adenosylcobalamin + 0.0018061 Anteisoheptadecanoyllipoteichoic acid (n=24), linked, unsubstituted + 0.0018061 Anteisoheptadecanoyllipoteichoic acid (n=24), linked, N-acetyl-D-glucosamine + 0.0018061 Anteisoheptadecanoyllipoteichoic acid (n=24), linked, D-alanine substituted + 0.0018061 Anteisoheptadecanoyllipoteichoic acid (n=24), linked, glucose substituted + 0.26756 L-alanine + 0.0079397 S-Adenosyl-L-methionine + 0.1934 L-argininium(1+) + 0.14833 L-asparagine + 0.14833 L-aspartate(1-) + 41.2914 ATP + 0.0079397 calcium(2+) + 0.0079397 Chloride + 0.0085871 cardiolipin (tetraoctadecanoyl, n-C18:0) + 0.0085871 cardiolipin (14-methyl-hexadecanoyl, anteiso-C17) + 0.0085871 cardiolipin (15-methyl-hexadecanoyl, iso-C17) + 0.0079397 CoA + 0.0079397 Co2+ + 0.026124 CTP + 0.0079397 Cu2+ + 0.056954 L-cysteine + 0.016745 dATP + 0.010132 dCTP + 0.010132 dGTP + DNA replication + 0.016745 dTTP + 0.0079397 FAD + 0.0079397 Fe2+ + 0.0079397 Fe3+ + 0.26101 L-glutamine + 0.26101 L-glutamate(1-) + 0.40933 Glycine + 0.0018061 glycerol teichoic acid (n=45), linked, unsubstituted + 0.0018061 glycerol teichoic acid (n=45), linked, D-ala substituted + 0.0018061 glycerol teichoic acid (n=45), linked, glucose substituted + 0.0079397 Reduced glutathione + 0.042403 GTP + 41.257 H+ + 0.081948 L-histidine + 0.0018061 Isoheptadecanoyllipoteichoic acid (n=24), linked, unsubstituted + 0.0018061 Isoheptadecanoyllipoteichoic acid (n=24), linked, N-acetyl-D-glucosamine + 0.0018061 Isoheptadecanoyllipoteichoic acid (n=24), linked, D-alanine substituted + 0.0018061 Isoheptadecanoyllipoteichoic acid (n=24), linked, glucose substituted + 0.27043 L-isoleucine + 0.0079397 potassium + 0.34746 L-leucine + 0.3237 L-lysinium(1+) + 0.1135 L-methionine + 0.0079397 magnesium + 0.0079397 Mn2+ + 0.0079397 Menaquinone 8 + 0.0079397 NAD+ + 0.0079397 NADP+ + 0.0085871 phosphatidylethanolamine (dioctadecanoyl, n-C18:0) + 0.0085871 Phosphatidylethanolamine (14-methyl-hexadecanoyl, anteiso-C17) + 0.0085871 Phosphatidylethanolamine (15-methyl-hexadecanoyl, iso-C17) + 0.0085871 Phosphatidylglycerol (dioctadecanoyl, n-C18:0) + 0.0085871 Phosphatidylglycerol (14-methyl-hexadecanoyl, anteiso-C17) + 0.0085871 Phosphatidylglycerol (15-methyl-hexadecanoyl, iso-C17) + 0.17619 L-phenylalanine + 0.0079397 Protoheme + 0.16103 L-proline + Protein biosynthesis + 0.0079397 Putrescine + 0.0079397 Pyridoxal 5-phosphate + 0.0079397 Ubiquinone-8 + 0.0079397 Riboflavin + RNA transcription + 0.21675 L-serine + 0.0079397 Siroheme + 0.0079397 sulfate + 0.0079397 Spermidine + 0.0018061 Stearoyllipoteichoic acid (n=24), linked, unsubstituted + 0.0018061 Stearoyllipoteichoic acid (n=24), linked, N-acetyl-D-glucosamine + 0.0018061 Stearoyllipoteichoic acid (n=24), linked, D-alanine substituted + 0.0018061 Stearoyllipoteichoic acid (n=24), linked, glucose substituted + 0.0018061 minor teichoic acid (acetylgalactosamine glucose phosphate, n=30) + 0.0079397 5,6,7,8-Tetrahydrofolate + 0.0079397 Thiamine diphosphate + 0.18684 L-threonine + 0.054496 L-tryptophan + 0.11104 L-tyrosine + 0.0018061 Undecaprenyl diphosphate + 0.028225 UTP + 0.30772 L-valine + 0.0079397 Zinc -> 0.0072242 Peptidoglycan polymer (n-1 subunits) + 41.257 ADP + 0.0079397 apoprotein + Produced biomass + 0.0079397 Cobinamide + 0.0079397 5,6-Dimethylbenzimidazole + 45.354 H2O + 41.2491 phosphate + 0.1849 Diphosphate  (cytosol)

Genes: g.209156.CDS.4557, g.209156.CDS.4403, g.209156.CDS.4598, g.209156.CDS.4270, g.209156.CDS.4679, g.209156.CDS.4683, g.209156.CDS.4967, g.209156.CDS.4555, g.209156.CDS.4634, g.209156.CDS.4778, g.209156.CDS.4902, g.209156.CDS.2602, g.209156.CDS.4137, g.209156.CDS.4538, g.209156.CDS.2492, g.209156.CDS.2292, g.209156.CDS.4695, g.209156.CDS.1167, g.209156.CDS.4368, g.209156.CDS.2059, g.209156.CDS.4092, g.209156.CDS.2155, g.209156.CDS.2778, g.209156.CDS.4139, g.209156.CDS.2377, g.209156.CDS.3936, g.209156.CDS.1080, g.209156.CDS.2152, g.209156.CDS.912, g.209156.CDS.4764, g.209156.CDS.4354, g.209156.CDS.3703, g.209156.CDS.850, g.209156.CDS.524, g.209156.CDS.1974, g.209156.CDS.1888